One subsystem of Path2Models BMID000000142609, a genome-scale metabolic model of Staphylococcus aureus subsp. aureus 71193: 9 reactions and 7 genes.
The model assigns no subsystems; reactions are grouped by the KEGG pathway of their KEGG reaction, so a group may be only a fragment of its pathway. Arrows are two-way because the pipeline did not curate directions.

1. 6-phospho-D-gluconate:NADP+ 2-oxidoreductase (decarboxylating), EC 1.1.1.-, 1.1.1.44
   CO(2) + D-ribulose 5-phosphate(2-) + NADPH ⇌ 6-phosphonatooxy-D-gluconate + NADP(+)  (intracellular)
   Genes: ST398NM01_1576
   KEGG R01528

2. D-glucose-6-phosphate:NADP+ 1-oxidoreductase, EC 1.1.1.49
   H(+) + 6-O-phosphono-D-glucono-1,5-lactone + NADPH ⇌ NADP(+) + beta-D-glucose 6-phosphate(2-)  (intracellular)
   Genes: ST398NM01_1571
   KEGG R00835, R02736

3. Isocitrate:NADP+ oxidoreductase (decarboxylating), EC 1.1.1.42
   CO(2) + 2-oxoglutarate + NADPH ⇌ NADP(+) + isocitrate(3-)  (intracellular)
   Genes: ST398NM01_1748
   KEGG R00267

4. (5-Glutamyl)-peptide:amino-acid 5-glutamyltransferase, EC 2.3.2.2
   H2O + R-S-Glutathione ⇌ H(+) + R-S-Cysteinylglycine + L-glutamate  (intracellular)
   Genes: ST398NM01_0219
   KEGG R03916

5. R04951, EC 3.4.11.1, 3.4.11.2, 3.4.11.23, 3.4.13.-
   H2O + R-S-Cysteinylglycine ⇌ S-alkyl-L-cysteine + glycine  (intracellular)
   Genes: ST398NM01_0925
   KEGG R04951

6. L-cysteinylglycine dipeptidase, EC 3.4.11.1, 3.4.11.2, 3.4.11.23, 3.4.13.-, 3.4.13.18, 3.4.13.3
   H2O + L-cysteinylglycine ⇌ glycine + L-cysteine zwitterion  (intracellular)
   Genes: ST398NM01_0925
   KEGG R00899

7. glutathione gamma-glutamylaminopeptidase, EC 2.3.2.2, 3.4.11.4, 3.4.19.13
   H2O + glutathione ⇌ L-cysteinylglycine + L-glutamate  (intracellular)
   Genes: ST398NM01_0219
   KEGG R00494

8. glutathione:L-amino-acid 5-glutamyltransferase, EC 2.3.2.2
   H(+) + an L-amino acid + glutathione ⇌ 5-L-glutamyl amino acid + L-cysteinylglycine  (intracellular)
   Genes: ST398NM01_0219
   KEGG R01262

9. glutathione:hydrogen-peroxide oxidoreductase, EC 1.11.1.9
   hydrogen peroxide + 2 glutathione ⇌ glutathione disulfide(2-) + 2 H2O  (intracellular)
   Genes: ST398NM01_1307 or ST398NM01_2669
   KEGG R00274

Subsystem: Glutathione metabolism